Purine metabolism in Homo sapiens
Subsystem of blankName (QuantitativeBiology/ai-hackathon-humangem), a genome-scale metabolic model of Homo sapiens. It holds 109 reactions and 136 genes.

1. ADP phosphohydrolase, EC 3.6.1.5, 3.6.1.6
   ADP + H2O -> AMP + H+ + Pi  (cytosol)
   Genes: ENTPD2 or ENTPD1 or ENTPD3 or CANT1 or ENTPD5 or ENTPD8 or ENTPD4 or ENTPD6
   Evidence: PMID 11278936

2. ATP diphosphate-lyase (cyclizing, EC 4.6.1.1, 4.6.1.2
   ATP -> cAMP + PPi  (cytosol)
   Genes: (GUCY1B1 and GUCY1A1) or GUCY2C or ADCY2 or GUCY2F or ADCY7 or ADCY4 or GUCY2D or ADCY3 or ADCY10 or GUCY1A2 or ADCY8 or NPR2 or ADCY9 or ADCY1 or NPR1 or ADCY5 or ADCY6
   Evidence: PMID 10966920, 15659711

3. adenosine 3',5'-phosphate 5'-nucleotidohydrolase, EC 3.1.4.17
   cAMP + H2O -> AMP + H+  (cytosol)
   Genes: PDE4A or PDE8A or PDE6C or PDE4C or PDE10A or PDE8B or PDE4D or PDE1A or PDE1B or PDE11A or PDE6A or PDE6B or PDE5A or PDE6H or PDE3B or PDE1C or PDE9A or PDE7B or PDE3A or PDE4B or PDE6G or PDE2A or PDE7A
   Evidence: PMID 10441464, 11368177, 14604994, 17324123, 3007144

4. ATP:AMP phosphotransferase, EC 2.7.4.3
   2 ADP <-> AMP + ATP  (cytosol)
   Genes: AK2 or AK6 or AK1 or AK7 or AK3 or AK5 or AK9 or AK4 or AK8 or TAF9
   Evidence: PMID 16798851, 1969292, 211388, 6182143, 6244157

5. ATP:AMP phosphotransferase, EC 2.7.4.3
   2 ADP <-> AMP + ATP  (mitochondria)
   Genes: AK2 or AK6 or AK1 or AK7 or AK3 or AK5 or AK9 or AK4 or AK8 or TAF9
   Evidence: PMID 16798851, 1969292, 211388, 6182143, 6244157

6. adenosine 5'-monophosphate phosphohydrolase, EC 3.1.3.5
   AMP + H2O -> adenosine + Pi  (cytosol)
   Genes: ACP3 or NT5C2 or NT5C1A or NT5C3A or NT5C or NT5E or NT5C3B or RBAK or NT5C1B or NT5M
   Evidence: PMID 1550832

7. ATP:adenosine 5'-phosphotransferase, EC 2.7.1.20, 2.7.1.74
   adenosine + ATP -> ADP + AMP + H+  (cytosol)
   Genes: ADK or DCK
   Evidence: PMID 132087, 3030413, 6315069

8. Adenosine aminohydrolase, EC 3.5.4.4
   adenosine + H2O -> inosine + NH3  (cytosol)
   Genes: ADA2 or ADA
   Evidence: PMID 15016824

9. inosine:phosphate alpha-D-ribosyltransferase, EC 2.4.2.1
   inosine + Pi <-> hypoxanthine + ribose-1-phosphate  (cytosol)
   Genes: PNP
   Evidence: PMID 2301, 37803

10. IMP:diphosphate phospho-D-ribosyltransferase, EC 2.4.2.8
   hypoxanthine + PRPP -> IMP + PPi  (cytosol)
   Genes: HPRT1
   Evidence: PMID 16861950

11. IMP 1,2-hydrolase (decyclizing), EC 3.5.4.10
   FAICAR <-> H2O + IMP  (cytosol)
   Genes: ATIC
   Evidence: PMID 8567683, 9332377

12. IMP:NAD+ oxidoreductase, EC 1.1.1.205
   H2O + IMP + NAD+ -> H+ + NADH + xanthosine-5-phosphate  (cytosol)
   Genes: IMPDH1 or IMPDH2
   Evidence: PMID 4371273

13. Xanthosine-5'-phosphate:L-glutamine amido-ligase (AMP-forming), EC 6.3.5.2
   ATP + glutamine + H2O + xanthosine-5-phosphate -> AMP + glutamate + GMP + 2 H+ + PPi  (cytosol)
   Genes: GMPS
   Evidence: PMID 3436958, 6260205, 8089153

14. ATP:GMP phosphotransferase, EC 2.7.4.8
   ADP + GDP <-> ATP + GMP  (cytosol)
   Genes: GUK1
   Evidence: PMID 8663313

15. inosine-5'-phosphate:NADP+ oxidoreductase (aminating), EC 1.7.1.7
   GMP + H+ + NADPH -> IMP + NADP+ + NH3  (cytosol)
   Genes: GMPR2 or GMPR
   Evidence: PMID 12009299, 12669231

16. IMP:L-aspartate ligase (GDP-forming), EC 6.3.4.4
   aspartate + GTP + IMP -> adenylosuccinate + GDP + 2 H+ + Pi  (cytosol)
   Genes: ADSS2 or ADSS1
   Evidence: PMID 1592113

17. N6-(1,2-dicarboxyethyl)AMP AMP-lyase (fumarate-forming), EC 4.3.2.2
   AMP + fumarate <-> adenylosuccinate  (cytosol)
   Genes: TNRC6B or ADSL
   Evidence: PMID 1872474

18. inosine 5'-monophosphate phosphohydrolase, EC 3.1.3.5
   H2O + IMP -> inosine + Pi  (cytosol)
   Genes: ACP3 or NT5C2 or NT5C1A or NT5C3A or NT5C or NT5E or NT5C3B or RBAK or NT5C1B or NT5M
   Evidence: PMID 11690631, 7999131

19. Insosine Kinase
   ATP + inosine -> ADP + H+ + IMP  (cytosol)

20. guanosine 5'-monophosphate phosphohydrolase, EC 3.1.3.5
   GMP + H2O -> guanosine + Pi  (cytosol)
   Genes: ACP3 or NT5C2 or NT5C1A or NT5C3A or NT5C or NT5E or NT5C3B or RBAK or NT5C1B or NT5M
   Evidence: PMID 10899995

21. guanosine:phosphate alpha-D-ribosyltransferase, EC 2.4.2.15, 2.4.2.1
   guanosine + Pi <-> guanine + ribose-1-phosphate  (cytosol)
   Genes: PNP
   Evidence: PMID 2301, 37803

22. GMP:diphosphate 5-phospho-alpha-D-ribosyltransferase, EC 2.4.2.8
   guanine + PRPP -> GMP + PPi  (cytosol)
   Genes: HPRT1
   Evidence: PMID 15178494, 17081813, 7402756

23. Guanine aminohydrolase, EC 3.5.4.3
   guanine + H2O -> NH3 + xanthine  (cytosol)
   Genes: GDA
   Evidence: PMID 10348987, 14342518, 16742482, 4821397, 4822729, 950009

24. xanthine:NAD+ oxidoreductase, EC 1.17.1.4
   H2O + NAD+ + xanthine -> H+ + NADH + urate  (cytosol)
   Genes: XDH
   Evidence: PMID 11246119, 12632927

25. MAR06602, EC 1.11.1.7
   H2O2 + urate <-> alloxan + 2 H+ + urea  (cytosol)
   Genes: PRDX6 or EPX or PXDN or LPO
   Evidence: PMID 10600166

26. MAR06605
   H2O + urate radical <-> hydroxide + urate  (cytosol)
   Evidence: PMID 8325534

27. MAR06606
   ascorbate + urate radical <-> monodehydroascorbate + urate  (cytosol)
   Evidence: PMID 8325534

28. MAR06607
   H2O + urate radical <-> hydroxyl radical + urate  (cytosol)

29. urate:oxygen oxidoreductase, EC 1.7.3.3
   H2O + O2 + urate <-> 5-hydroxyisourate + H2O2  (cytosol)

30. MAR06610
   5-hydroxyisourate + H2O -> allantoin + CO2  (cytosol)
   Evidence: PMID 8248161, 11342423

31. (S)-allantoin amidohydrolase, EC 3.5.2.5
   allantoin + H2O <-> allantoate + H+  (cytosol)
   Evidence: PMID 11342423, 8248161

32. Allantoate amidinohydrolase, EC 3.5.3.4
   allantoate + H2O -> urea + ureidoglycolate  (cytosol)
   Genes: ALLC

33. MAR03167, EC 2.5.1.18
   urate -> H+ + urate radical  (cytosol)
   Evidence: PMID 8325534

34. Xanthine:oxygen oxidoreductase, EC 1.17.3.2
   H2O + O2 + xanthine -> H2O2 + urate  (cytosol)
   Genes: XDH
   Evidence: PMID 16087479, 1643670, 16756494, 18600557, 8343533

35. xanthosine:orthophosphate ribosyltransferase, EC 2.4.2.1
   Pi + xanthosine <-> ribose-1-phosphate + xanthine  (cytosol)
   Genes: PNP
   Evidence: PMID 2301, 37803

36. XMP:pyrophosphate phosphoribosyltransferase, EC 2.4.2.22
   PRPP + xanthine -> PPi + xanthosine-5-phosphate  (cytosol)
   Genes: HPRT1

37. Xanthosine-5'-phosphate:ammonia ligase (AMP-forming), EC 6.3.4.1
   ATP + NH3 + xanthosine-5-phosphate -> AMP + GMP + H+ + PPi  (cytosol)
   Genes: GMPS
   Evidence: PMID 6260205, 6698284, 7559506, 7706277, 8089153

38. xanthosine 5'-phosphate phosphohydrolase, EC 3.1.3.5
   H2O + xanthosine-5-phosphate -> Pi + xanthosine  (cytosol)
   Genes: ACP3 or NT5C2 or NT5C1A or NT5C3A or NT5C or NT5E or NT5C3B or RBAK or NT5C1B or NT5M
   Evidence: PMID 11690631, 17405878, 6284244, 7999131

39. Deoxyguanosine:orthophosphate ribosyltransferase, EC 2.4.2.1, 2.4.2.4
   2-deoxy-D-ribose-1-phosphate + guanine <-> deoxyguanosine + Pi  (cytosol)
   Genes: PNP
   Evidence: PMID 2301, 37803

40. ATP:deoxyguanosine 5'-phosphotransferase, EC 2.7.1.113
   ATP + deoxyguanosine -> ADP + dGMP + H+  (cytosol)
   Genes: DGUOK
   Evidence: PMID 15748706

41. 2'-deoxyguanosine 5'-monophosphate phosphohydrolase, EC 3.1.3.5
   dGMP + H2O -> deoxyguanosine + Pi  (cytosol)
   Genes: ACP3 or NT5C2 or NT5C1A or NT5C3A or NT5C or NT5E or NT5C3B or RBAK or NT5C1B or NT5M
   Evidence: PMID 11690631, 17405878, 6284244, 7999131

42. ATP:dGMP phosphotransferase, EC 2.7.4.8
   ADP + dGDP <-> ATP + dGMP  (cytosol)
   Genes: GUK1
   Evidence: PMID 164875, 211390, 3024975, 4307347, 5552394

43. hypoxanthine:NAD+ oxidoreductase, EC 1.17.1.4
   H2O + hypoxanthine + NAD+ -> H+ + NADH + xanthine  (cytosol)
   Genes: XDH
   Evidence: PMID 2713424, 8248161

44. Hypoxanthine:oxygen oxidoreductase, EC 1.17.3.2
   H2O + hypoxanthine + O2 -> H2O2 + xanthine  (cytosol)
   Genes: XDH
   Evidence: PMID 11993848, 1643670, 3010873, 8343533

45. Deoxyinosine:orthophosphate ribosyltransferase, EC 2.4.2.1, 2.4.2.4
   2-deoxy-D-ribose-1-phosphate + hypoxanthine <-> deoxyinosine + Pi  (cytosol)
   Genes: PNP
   Evidence: PMID 2301, 37803

46. Adenosine Kinase
   adenosine + GTP -> AMP + GDP + H+  (cytosol)
   Evidence: PMID 16816105, 17403938

47. Adenosine Kinase
   adenosine + dGTP -> AMP + dGDP + H+  (cytosol)
   Evidence: PMID 16816105, 17403938

48. dGTP:pyruvate 2-O-phosphotransferase, EC 2.7.1.40
   dGDP + H+ + PEP -> dGTP + pyruvate  (cytosol)
   Genes: PKM or PKLR
   Evidence: PMID 1009117, 7154942

49. ATP:dGDP phosphotransferase, EC 2.7.4.6
   ADP + dGTP <-> ATP + dGDP  (cytosol)
   Genes: NME3 or NME4 or NME7 or NME6 or NME1 or NME2
   Evidence: PMID 11768308, 2546816, 2832402

50. adenosine 5'-monophosphate phosphohydrolase, EC 3.1.3.5
   AMP + H2O -> adenosine + Pi  (extracellular)
   Genes: ACP3 or NT5C2 or NT5C1A or NT5C3A or NT5C or NT5E or NT5C3B or RBAK or NT5C1B or NT5M
   Evidence: PMID 1550832

51. Adenosine aminohydrolase, EC 3.5.4.4
   adenosine + H2O -> inosine + NH3  (extracellular)
   Genes: ADA2 or ADA
   Evidence: PMID 15016824

52. adenosine 5'-monophosphate phosphohydrolase, EC 3.1.3.5
   AMP + H2O -> adenosine + Pi  (mitochondria)
   Genes: ACP3 or NT5C2 or NT5C1A or NT5C3A or NT5C or NT5E or NT5C3B or RBAK or NT5C1B or NT5M
   Evidence: PMID 1550832

53. GTP diphosphate-lyase (cyclizing, EC 4.6.1.1, 4.6.1.2
   GTP -> cGMP + PPi  (cytosol)
   Genes: (GUCY1B1 and GUCY1A1) or GUCY2C or ADCY2 or GUCY2F or ADCY7 or ADCY4 or GUCY2D or ADCY3 or ADCY10 or GUCY1A2 or ADCY8 or NPR2 or ADCY9 or ADCY1 or NPR1 or ADCY5 or ADCY6
   Evidence: PMID 11952099

54. Guanosine 3',5'-cyclic phosphate 5'-nucleotidohydrolase, EC 3.1.4.17, 3.1.4.35
   cGMP + H2O -> GMP + H+  (cytosol)
   Genes: PDE4A or PDE8A or PDE6C or PDE4C or PDE10A or PDE8B or PDE4D or PDE1A or PDE1B or PDE11A or PDE6A or PDE6B or PDE5A or PDE6H or PDE3B or PDE1C or PDE9A or PDE7B or PDE3A or PDE4B or PDE6G or PDE2A or PDE7A
   Evidence: PMID 14604994

55. AMP aminohydrolase, EC 3.5.4.17, 3.5.4.6
   AMP + H2O -> IMP + NH3  (cytosol)
   Genes: AMPD2 or AMPD1 or AMPD3
   Evidence: PMID 12482028, 7034783

56. AMP:diphosphate phospho-D-ribosyltransferase, EC 2.4.2.7
   adenine + PRPP -> AMP + PPi  (cytosol)
   Genes: APRT
   Evidence: PMID 6778226, 692402

57. AMP:diphosphate phospho-D-ribosyltransferase, EC 2.4.2.7
   adenine + PRPP -> AMP + PPi  (extracellular)
   Genes: APRT
   Evidence: PMID 6778226, 692402

58. GDP phosphohydrolase, EC 3.6.1.5, 3.6.1.6, 3.6.1.42
   GDP + H2O -> GMP + H+ + Pi  (extracellular)
   Genes: ENTPD2 or ENTPD1 or ENTPD3 or CANT1 or ENTPD5 or ENTPD8 or ENTPD4 or ENTPD6
   Evidence: PMID 8529670

59. guanosine 5'-monophosphate phosphohydrolase, EC 3.1.3.5
   GMP + H2O -> guanosine + Pi  (extracellular)
   Genes: ACP3 or NT5C2 or NT5C1A or NT5C3A or NT5C or NT5E or NT5C3B or RBAK or NT5C1B or NT5M
   Evidence: PMID 10899995

60. ATP:GMP phosphotransferase, EC 2.7.4.8
   ADP + GDP <-> ATP + GMP  (mitochondria)
   Genes: GUK1
   Evidence: PMID 8663313

61. ATP:guanosine 5'-phosphotransferase, EC 2.7.1.73
   ADP + GMP + H+ -> ATP + guanosine  (mitochondria)

62. GTP diphosphohydrolase (diphosphate-forming), EC 3.6.1.19, 3.6.1.8
   GTP + H2O -> GMP + H+ + PPi  (cytosol)
   Genes: ITPA
   Evidence: PMID 11278832, 4310599

63. GTP:pyruvate 2-O-phosphotransferase, EC 2.7.1.40
   GDP + H+ + PEP -> GTP + pyruvate  (cytosol)
   Genes: PKM or PKLR
   Evidence: PMID 1009117, 7154942

64. ITP phosphohydrolase, EC 3.6.1.5
   H2O + ITP -> H+ + IDP + Pi  (extracellular)
   Genes: ENTPD1 or ENTPD3 or ENTPD8
   Evidence: PMID 15652174, 16752921, 17095758

65. 5-phosphoribosylamine:diphosphate phospho-alpha-D-ribosyltransferase (glutamate-amidating), EC 2.4.2.14
   glutamine + H2O + PRPP -> 5-phosphoribosylamine + glutamate + PPi  (cytosol)
   Genes: PPAT
   Evidence: PMID 447621, 8380692

66. 5-Phospho-D-ribosylamine:glycine ligase (ADP-forming), EC 6.3.4.13
   5-phosphoribosylamine + ATP + glycine -> ADP + GAR + H+ + Pi  (cytosol)
   Genes: GART
   Evidence: PMID 8299947

67. ITP:D-glucose 6-phosphotransferase, EC 2.7.1.1
   glucose + ITP -> glucose-6-phosphate + H+ + IDP  (cytosol)
   Genes: HKDC1 or HK1 or HK2 or HK3
   Evidence: PMID 16906315, 7061426, 7150652, 8717435

68. ATP:IDP phosphotransferase, EC 2.7.4.6
   ADP + ITP <-> ATP + IDP  (cytosol)
   Genes: NME3 or NME4 or NME7 or NME6 or NME1 or NME2
   Evidence: PMID 11768308

69. ITP:D-fructose 6-phosphotransferase, EC 2.7.1.1
   fructose + ITP -> fructose-6-phosphate + H+ + IDP  (cytosol)
   Genes: HKDC1 or HK1 or HK2 or HK3
   Evidence: PMID 16906315, 7061426, 7150652, 8717435

70. ITP:D-mannose 6-phosphotransferase, EC 2.7.1.1
   ITP + mannose -> H+ + IDP + mannose-6-phosphate  (cytosol)
   Genes: HKDC1 or HK1 or HK2 or HK3
   Evidence: PMID 16906315, 7061426, 7150652, 8717435

71. ITP:D-glucosamine 6-phosphotransferase, EC 2.7.1.1
   glucosamine + ITP -> glucosamine-6-phosphate + H+ + IDP  (cytosol)
   Genes: HKDC1 or HK1 or HK2 or HK3
   Evidence: PMID 16906315, 7061426, 7150652, 8717435

72. 2'-deoxyadenosine 5'-triphosphate:oxydized-thioredoxin 2'-oxidoreductase, EC 1.17.4.1
   ATP + thioredoxin -> dATP + H2O + oxidized thioredoxin  (cytosol)
   Genes: (RRM2B and TXN2 and RRM1 and RRM2) or (RRM2B and TXN and RRM1 and RRM2)
   Evidence: PMID 6121703, 8074691

73. dATP:D-glucose 6-phosphotransferase, EC 2.7.1.1
   dATP + glucose -> dADP + glucose-6-phosphate + H+  (cytosol)
   Genes: HKDC1 or HK1 or HK2 or HK3
   Evidence: PMID 16906315, 7061426, 7150652, 8717435

74. dATP:pyruvate 2-O-phosphotransferase, EC 2.7.1.40
   dADP + H+ + PEP -> dATP + pyruvate  (cytosol)
   Genes: PKM or PKLR
   Evidence: PMID 1009117, 7154942

75. dATP:D-fructose 6-phosphotransferase, EC 2.7.1.1
   dATP + fructose -> dADP + fructose-6-phosphate + H+  (cytosol)
   Genes: HKDC1 or HK1 or HK2 or HK3
   Evidence: PMID 16906315, 7061426, 7150652, 8717435

76. ATP:dAMP phosphotransferase, EC 2.7.4.11, 2.7.4.3
   ADP + dADP <-> ATP + dAMP  (cytosol)
   Genes: AK2 or ACADVL or AK6 or ACOX3 or AK1 or ACADM or AK7 or AK3 or ACAD8 or AK5 or AK9 or AK4 or AK8 or ACAD9
   Evidence: PMID 11768308

77. 2'-deoxyadenosine 5'-monophosphate phosphohydrolase, EC 3.1.3.5
   dAMP + H2O -> deoxyadenosine + Pi  (cytosol)
   Genes: ACP3 or NT5C2 or NT5C1A or NT5C3A or NT5C or NT5E or NT5C3B or RBAK or NT5C1B or NT5M
   Evidence: PMID 11690631, 17405878, 6284244, 7999131

78. deoxyadenosine aminohydrolase, EC 3.5.4.4
   deoxyadenosine + H2O -> deoxyinosine + NH3  (cytosol)
   Genes: ADA2 or ADA
   Evidence: PMID 12381379, 4625871, 9388

79. Deoxyadenosine:orthophosphate ribosyltransferase, EC 2.4.2.1, 2.4.2.4
   2-deoxy-D-ribose-1-phosphate + adenine <-> deoxyadenosine + Pi  (cytosol)
   Genes: PNP
   Evidence: PMID 2301, 37803

80. ATP:dADP phosphotransferase, EC 2.7.4.6
   ADP + dATP <-> ATP + dADP  (cytosol)
   Genes: NME3 or NME4 or NME7 or NME6 or NME1 or NME2
   Evidence: PMID 11768308

81. dATP:D-mannose 6-phosphotransferase, EC 2.7.1.1
   dATP + mannose -> dADP + H+ + mannose-6-phosphate  (cytosol)
   Genes: HKDC1 or HK1 or HK2 or HK3
   Evidence: PMID 16906315, 7061426, 7150652, 8717435

82. dATP:D-glucosamine 6-phosphotransferase, EC 2.7.1.1
   dATP + glucosamine -> dADP + glucosamine-6-phosphate + H+  (cytosol)
   Genes: HKDC1 or HK1 or HK2 or HK3
   Evidence: PMID 16906315, 7061426, 7150652, 8717435

83. 2'-deoxyadenosine 5'-diphosphate:oxidized-thioredoxin 2'-oxidoreductase, EC 1.17.4.1
   ADP + thioredoxin -> dADP + H2O + oxidized thioredoxin  (cytosol)
   Genes: (RRM2B and TXN2 and RRM1 and RRM2) or (RRM2B and TXN and RRM1 and RRM2)
   Evidence: PMID 6121703, 8074691

84. 2'-deoxyguanosine 5'-triphosphate:oxydized-thioredoxin 2'-oxidoreductase, EC 1.17.4.1
   GTP + thioredoxin -> dGTP + H2O + oxidized thioredoxin  (cytosol)
   Genes: (RRM2B and TXN2 and RRM1 and RRM2) or (RRM2B and TXN and RRM1 and RRM2)
   Evidence: PMID 6121703, 8074691

85. 2'-deoxyguanosine 5'-diphosphate:oxidized-thioredoxin 2'-oxidoreductase, EC 1.17.4.1
   GDP + thioredoxin -> dGDP + H2O + oxidized thioredoxin  (cytosol)
   Genes: (RRM2B and TXN2 and RRM1 and RRM2) or (RRM2B and TXN and RRM1 and RRM2)
   Evidence: PMID 6121703, 8074691

86. 2'-deoxyuridine 5'-triphosphate:oxydized-thioredoxin 2'-oxidoreductase, EC 1.17.4.1
   CTP + thioredoxin -> dCTP + H2O + oxidized thioredoxin  (cytosol)
   Genes: (RRM2B and TXN2 and RRM1 and RRM2) or (RRM2B and TXN and RRM1 and RRM2)
   Evidence: PMID 6121703, 8074691

87. 2'-deoxyuridine 5'-triphosphate:oxydized-thioredoxin 2'-oxidoreductase, EC 1.17.4.1
   thioredoxin + UTP -> dUTP + H2O + oxidized thioredoxin  (cytosol)
   Genes: (RRM2B and TXN2 and RRM1 and RRM2) or (RRM2B and TXN and RRM1 and RRM2)
   Evidence: PMID 6121703, 8074691

88. 2'-deoxycytidine diphosphate:oxidized-thioredoxin 2'-oxidoreductase, EC 1.17.4.1
   CDP + thioredoxin -> dCDP + H2O + oxidized thioredoxin  (cytosol)
   Genes: (RRM2B and TXN2 and RRM1 and RRM2) or (RRM2B and TXN and RRM1 and RRM2)
   Evidence: PMID 6121703, 8074691

89. 2'-deoxyuridine 5'-diphosphate:oxidized-thioredoxin 2'-oxidoreductase, EC 1.17.4.1
   thioredoxin + UDP -> dUDP + H2O + oxidized thioredoxin  (cytosol)
   Genes: (RRM2B and TXN2 and RRM1 and RRM2) or (RRM2B and TXN and RRM1 and RRM2)
   Evidence: PMID 6121703, 8074691

90. 1-(5-phospho-D-ribosyl)-5-amino-4-imidazolecarboxylate carboxy-lyase, EC 4.1.1.21
   5-phosphoribosyl-4-carboxy-5-aminoimidazole + H+ <-> AIR + CO2  (cytosol)
   Genes: PAICS
   Evidence: PMID 4772278

91. 5'-Phosphoribosylformylglycinamide:L-glutamine amido-ligase (ADP-forming), EC 6.3.5.3
   ATP + glutamine + H2O + N-formyl-GAR -> 5-phosphoribosylformylglycinamidine + ADP + glutamate + H+ + Pi  (cytosol)
   Genes: PFAS
   Evidence: PMID 6722784

92. 2-(Formamido)-N1-(5-phosphoribosyl)acetamidine cyclo-ligase (ADP-forming), EC 6.3.3.1
   5-phosphoribosylformylglycinamidine + ATP -> ADP + AIR + 2 H+ + Pi  (cytosol)
   Genes: GART
   Evidence: PMID 4084560

93. 1-(5-Phosphoribosyl)-5-amino-4-carboxyimidazole:L-aspartate ligase (ADP-forming), EC 6.3.2.6
   5-phosphoribosyl-4-carboxy-5-aminoimidazole + aspartate + ATP -> ADP + H+ + Pi + SAICAR  (cytosol)
   Genes: PAICS
   Evidence: PMID 17224163

94. 1-(5'-Phosphoribosyl)-5-amino-4-(N-succinocarboxamide)-imidazole AMP-lyase, EC 4.3.2.2
   AICAR + fumarate <-> SAICAR  (cytosol)
   Genes: TNRC6B or ADSL
   Evidence: PMID 1872474

95. 10-Formyltetrahydrofolate:5'-phosphoribosyl-5-amino-4-imidazolecarboxamide formyltransferase, EC 2.1.2.3
   10-formyl-THF + AICAR <-> FAICAR + THF  (cytosol)
   Genes: ATIC
   Evidence: PMID 11381136

96. GTP:uridine 5'-phosphotransferase, EC 2.7.1.48
   GTP + uridine -> GDP + H+ + UMP  (cytosol)
   Genes: UCK1 or UCK2 or UCKL1

97. MAR06603, EC 1.11.1.7
   H2O2 + urate <-> alloxan + 2 H+ + urea  (extracellular)
   Genes: PRDX6 or EPX or PXDN or LPO
   Evidence: PMID 10600166

98. ADP-ribose ribophosphohydrolase, EC 3.6.1.13, 3.6.1.53
   ADP-ribose + H2O -> AMP + 2 H+ + ribose-5-phosphate  (cytosol)
   Genes: NUDT5 or ADPRM or NUDT9

99. Hypoxanthine:oxygen oxidoreductase, EC 1.17.3.2
   FAD + H2O + hypoxanthine -> FADH2 + xanthine  (peroxisome)
   Genes: XDH

100. xanthine:NAD+ oxidoreductase, EC 1.17.1.4
   H2O + NAD+ + xanthine -> H+ + NADH + urate  (peroxisome)
   Genes: XDH
   Evidence: PMID 11246119, 12632927

101. Xanthine:oxygen oxidoreductase, EC 1.17.3.2
   FAD + H2O + xanthine -> FADH2 + urate  (peroxisome)
   Genes: XDH
   Evidence: PMID 16087479, 1643670, 16756494, 18600557, 8343533

102. Adenine aminohydrolase
   adenine + H2O -> hypoxanthine + NH3  (cytosol)

103. ATP:GDP phosphotransferase, EC 2.7.4.6
   ADP + GTP <-> ATP + GDP  (cytosol)
   Genes: NME3 or NME4 or NME7 or NME6 or NME1 or NME2
   Evidence: PMID 11768308

104. ATP:GDP phosphotransferase, EC 2.7.4.6
   ADP + GTP <-> ATP + GDP  (mitochondria)
   Genes: NME3 or NME4 or NME7 or NME6 or NME1 or NME2
   Evidence: PMID 11768308

105. ATP:dADP phosphotransferase, EC 2.7.4.6
   ADP + dATP -> ATP + dADP  (mitochondria)
   Genes: NME3 or NME4 or NME7 or NME6 or NME1 or NME2
   Evidence: PMID 11768308

106. ATP:dGDP phosphotransferase, EC 2.7.4.6
   ADP + dGTP -> ATP + dGDP  (mitochondria)
   Genes: NME3 or NME4 or NME7 or NME6 or NME1 or NME2
   Evidence: PMID 11768308, 2546816, 2832402

107. 3'-Nucleotidase (AMP), Lysosomal, EC 3.1.3.2
   H2O + 3-Adenosine Monophosphate -> adenosine + Pi  (lysosome)
   Genes: ACP3 or ACP5 or ACP2 or ACP6

108. Peroxidase, EC 1.11.1.7
   H2O2 + urate <-> 2 H+ + urea + alloxan  (nucleus)
   Genes: MPO
   Evidence: PMID 10600166

109. 5-hydroxy-2-oxo-4-ureido-2,5-dihydro-1H-imidazole-5-carboxylate carboxy-lyase [(S)-allantoin-forming], EC 4.1.1.97
   H+ + 5-Hydroxy-2-oxo-4-ureido-2,5-dihydro-1H-imidazole-5-carboxylate -> allantoin + CO2  (cytosol)
   Genes: URAD
   Evidence: PMID 16462750